Carbon fixation in photosynthetic organisms - Sphingobium sp. JS3065
KEGG pathway spjs00710
Organism: Sphingobium sp. JS3065 (Prokaryotes > Bacteria > Alphaproteobacteria > Sphingobium)
Derived from the reference map by orthology, which does not show that the pathway is active here.
Only part of this genome's gene assignments is listed here.
Class: Metabolism > Energy metabolism

## CAM (Crassulacean acid metabolism), dark (module M00168, complete in this genome)
(1) Phosphoenolpyruvate + CO2 => Oxaloacetate. Orthophosphate + Oxaloacetate <=> H2O + Phosphoenolpyruvate + CO2 (R00345, EC 4.1.1.31). Catalysed by phosphoenolpyruvate carboxylase: ppc (NUH86_15090).
(2) Oxaloacetate => (S)-Malate. (S)-Malate + NAD+ <=> Oxaloacetate + NADH + H+ (R00342, EC 1.1.1.37). Catalysed by malate dehydrogenase: mdh (NUH86_09395).

## CAM (Crassulacean acid metabolism), light (module M00169, complete in this genome)
(1) (S)-Malate <=> Pyruvate + CO2. (S)-Malate + NADP+ <=> Pyruvate + CO2 + NADPH + H+ (R00216, EC 1.1.1.40). Catalysed by malate dehydrogenase (oxaloacetate-decarboxylating)(NADP+): NUH86_06850.
(2) Pyruvate => Phosphoenolpyruvate. ATP + Pyruvate + Orthophosphate <=> AMP + Phosphoenolpyruvate + Diphosphate (R00206, EC 2.7.9.1). Catalysed by pyruvate, orthophosphate dikinase: ppdK (NUH86_05335).

## Reductive pentose phosphate cycle (Calvin cycle) (module M00165, partly present)
(1) CO2 + D-Ribulose 1,5-bisphosphate => 3-Phospho-D-glycerate. Reaction R00024.
(2) 3-Phospho-D-glycerate => 3-Phospho-D-glyceroyl phosphate. Reaction R01512.
(3) 3-Phospho-D-glyceroyl phosphate => D-Glyceraldehyde 3-phosphate. D-Glyceraldehyde 3-phosphate + Orthophosphate + NAD+ <=> 3-Phospho-D-glyceroyl phosphate + NADH + H+ (R01061, EC 1.2.1.12). Catalysed by glyceraldehyde 3-phosphate dehydrogenase (phosphorylating): gap (NUH86_03055).
(4) D-Glyceraldehyde 3-phosphate <=> Glycerone phosphate (R01015, EC 5.3.1.1). Catalysed by triosephosphate isomerase (TIM): tpiA (NUH86_02700).
(5) D-Glyceraldehyde 3-phosphate + Glycerone phosphate => D-Fructose 1,6-bisphosphate. Reaction R01068.
(6) D-Fructose 1,6-bisphosphate => D-Fructose 6-phosphate. D-Fructose 1,6-bisphosphate + H2O <=> D-Fructose 6-phosphate + Orthophosphate (R00762, EC 3.1.3.11). Catalysed by fructose-1,6-bisphosphatase II / sedoheptulose-1,7-bisphosphatase: glpX (NUH86_17315).
(7) D-Fructose 6-phosphate + D-Glyceraldehyde 3-phosphate <=> D-Erythrose 4-phosphate + D-Xylulose 5-phosphate (R01067, EC 2.2.1.1). Catalysed by transketolase: tkt (NUH86_03050).
(8) D-Erythrose 4-phosphate + Glycerone phosphate => Sedoheptulose 1,7-bisphosphate. Reaction R01829.
(9) From the product of step 7: D-Erythrose 4-phosphate + D-Fructose 6-phosphate => Sedoheptulose 7-phosphate + D-Glyceraldehyde 3-phosphate. Sedoheptulose 7-phosphate + D-Glyceraldehyde 3-phosphate <=> D-Erythrose 4-phosphate + D-Fructose 6-phosphate (R08575, EC 2.2.1.2). Catalysed by transaldolase: fsa (NUH86_00385).
(10) From the product of step 8: Sedoheptulose 1,7-bisphosphate => Sedoheptulose 7-phosphate. Sedoheptulose 1,7-bisphosphate + H2O <=> Sedoheptulose 7-phosphate + Orthophosphate (R01845, EC 3.1.3.11, 3.1.3.37). Catalysed by fructose-1,6-bisphosphatase II / sedoheptulose-1,7-bisphosphatase: glpX.
(11) Sedoheptulose 7-phosphate + D-Glyceraldehyde 3-phosphate <=> D-Ribose 5-phosphate + D-Xylulose 5-phosphate (R01641, EC 2.2.1.1). Catalysed by transketolase: tkt.
(12) D-Ribose 5-phosphate <=> D-Ribulose 5-phosphate (R01056, EC 5.3.1.6). Catalysed by ribose 5-phosphate isomerase B: rpiB (NUH86_06940).
(13) From the product of step 11: D-Xylulose 5-phosphate => D-Ribulose 5-phosphate. D-Ribulose 5-phosphate <=> D-Xylulose 5-phosphate (R01529, EC 5.1.3.1). Catalysed by ribulose-phosphate 3-epimerase: rpe (NUH86_14180).
(14) D-Ribulose 5-phosphate => D-Ribulose 1,5-bisphosphate. Reaction R01523.

## Further reactions
* Oxaloacetate => Phosphoenolpyruvate. ATP + Oxaloacetate <=> ADP + Phosphoenolpyruvate + CO2 (R00341, EC 4.1.1.49). Catalysed by phosphoenolpyruvate carboxykinase (ATP): NUH86_04770, NUH86_11965.

## Modules complete in this genome
* CAM (Crassulacean acid metabolism), dark (M00168)
* CAM (Crassulacean acid metabolism), light (M00169)
